SRR9275541.asm1 (Gibbons-Lab/2021_microbiome_course_data): Cysteine Metabolism
Organism: an organism or community that the file does not name
16 reactions and 24 genes.
The model file names no subsystems; reactions are grouped by the subsystem or pathway that their identifiers have in BiGG, VMH, KEGG or MetaCyc, so a group may be only a fragment of its pathway.

reaction | equation | compartment | EC | gene rule | PMID
3-sulfino-alanine transaminase (irreversible) | 3-Sulfino-L-alanine + 2-Oxoglutarate + H+ <=> 3-Sulfinopyruvate + L-Glutamate | cytosol | 2.6.1.1 | k141_158_21 or k141_163_49 | -
Alanyl aminopeptidase (cys-gly) | Cys Gly + H2O => L-Cysteine + Glycine | cytosol | 3.4.11.1, 3.4.11.2, 3.4.11.23, 3.4.13.-, 3.4.13.18 | k141_164_45 or k141_50_91 or k141_67_33 or k141_79_247 or (k141_140_8 and k141_41_48) | -
Cysteine Desulfhydrase | L-Cysteine + H2O => Hydrogen sulfide + Ammonium + Pyruvate | cytosol | 4.4.1.1, 4.4.1.28, 4.4.1.8 | k141_116_60 or k141_163_53 or k141_201_100 | -
Cysteine synthase | O-Acetyl-L-serine + Hydrogen sulfide => Acetate + L-Cysteine + H+ | cytosol | 2.5.1.47, 2.5.1.65 | k141_201_100 or k141_29_41 | -
Cysteine transaminase | 2-Oxoglutarate + L-Cysteine => L-Glutamate + Mercaptopyruvate | cytosol | 2.6.1.1, 2.6.1.3 | k141_158_21 or k141_163_49 or k141_181_21 | -
Cysteine synthase | O-Acetyl-L-serine + Hydrogen sulfide => Acetate + L-Cysteine + H+ | cytosol | 2.5.1.47, 2.5.1.65 | k141_29_41 | -
ASPA2 | 3-Sulfino-L-alanine + 2-Oxoglutarate + H+ => 3-Sulfinopyruvate + L-Glutamate | cytosol | - | k141_181_21 | -
Sulfate adenyltransferase | ATP + GTP + H2O + Sulfate => Adenosine 5'-phosphosulfate + GDP + Phosphate + Diphosphate | cytosol | 2.7.7.4 | k141_29_29 and k141_29_30 | -
Adenylyl-sulfate kinase | Adenosine 5'-phosphosulfate + ATP => ADP + H+ + 3'-Phosphoadenylyl sulfate | cytosol | 2.7.1.25 | k141_29_28 or k141_29_30 or (k141_29_29 and k141_29_30) | -
Phosphoadenylyl-sulfate reductase (thioredoxin) | 3'-Phosphoadenylyl sulfate + Reduced thioredoxin => 2 H+ + Adenosine 3',5'-bisphosphate + Sulfite + Oxidized thioredoxin | cytosol | 1.8.4.8 | k141_67_30 or k141_68_88 or k141_79_207 | -
3',5'-bisphosphate nucleotidase | H2O + Adenosine 3',5'-bisphosphate => AMP + Phosphate | cytosol | 3.1.3.7, 3.1.3.97 | k141_29_26 | -
Sulfite reductase (NADPH2) | 5 H+ + 3 Nicotinamide adenine dinucleotide phosphate - reduced + Sulfite => 3 H2O + Hydrogen sulfide + 3 Nicotinamide adenine dinucleotide phosphate | cytosol | 1.8.1.2 | k141_114_15 or k141_140_66 | -
Serine O-acetyltransferase | Acetyl-CoA + L-Serine <=> O-Acetyl-L-serine + Coenzyme A | cytosol | 2.3.1.30 | k141_159_85 or k141_95_60 | -
Cysteine synthase  Thiosulfate | O-Acetyl-L-serine + Reduced thioredoxin + Thiosulfate => Acetate + L-Cysteine + H+ + Sulfite + Oxidized thioredoxin | cytosol | 2.5.1.47, 2.5.1.49, 4.2.99.8 | k141_201_100 or k141_29_41 | -
O-acetyl-L-serine sulfhydrylase | O-Acetyl-L-serine + Thiosulfate => Acetate + S-Sulfo-L-cysteine | cytosol | 2.5.1.47 | k141_29_41 | -
S-sulfo-L-cysteine sulfite lyase | 2 Reduced glutathione + S-Sulfo-L-cysteine => L-Cysteine + Oxidized glutathione + H+ + Sulfite | cytosol | - | - | -

Genes: k141_158_21, k141_163_49, k141_29_28, k141_29_30, k141_29_29, k141_201_100, k141_29_41, k141_164_45, k141_50_91, k141_67_33, k141_79_247, k141_140_8, k141_41_48, k141_181_21, k141_29_26, k141_116_60, k141_163_53, k141_67_30, k141_68_88, k141_79_207, k141_159_85, k141_95_60, k141_114_15, k141_140_66